Ascorbate and aldarate metabolism in Bacteroides ihuae
Subsystem of 1852362.3 (emmamglass/ProbioticsAndWomensHealth), a genome-scale metabolic model of Bacteroides ihuae. It holds 3 reactions and 3 genes.
The model file names no subsystems; reactions are grouped by the subsystem or pathway that their identifiers have in BiGG, VMH, KEGG or MetaCyc, so a group may be only a fragment of its pathway.
Identifiers like ppsc:EHS13_10495 are KEGG genes, often of other species, which seem to stand in for this genome's matching genes.

1. L-Galactose:Nad+ 1-Oxidoreductase, EC 1.1.1.122, 1.1.1.316
   L-Galactose + NAD <-> L-Galactono-1,4-lactone + NADH + H+  (cytosol)
   Genes: ppsc:EHS13_10495

2. rxn07486, EC 2.7.1.69
   L-Ascorbate + Protein N-pros-phosphohistidine <-> Protein histidine + L-Ascorbate 6-phosphate  (cytosol)
   Genes: ppy:PPE_03460

3. L-ascorbate 6-phosphate lactonase, EC 3.1.1.-
   L-Ascorbate 6-phosphate + H2O <-> 3-keto-L-gulonate-6-phosphate  (cytosol)
   Genes: plen:EIM92_01785

Genes: plen:EIM92_01785, ppsc:EHS13_10495, ppy:PPE_03460